1398.0 (lanl/friendlyNets): Glycolysis / Gluconeogenesis
Organism: Heyndrickxia coagulans
20 reactions and 26 genes.
The model file names no subsystems; reactions are grouped by the subsystem or pathway that their identifiers have in BiGG, VMH, KEGG or MetaCyc, so a group may be only a fragment of its pathway.

1. ATP:oxaloacetate carboxy-lyase (transphosphorylating;phosphoenolpyruvate-forming), EC 4.1.1.49
   Oxaloacetate + ATP -> CO2 + Phosphoenolpyruvate + ADP  (cytosol)
   Genes: QJE32772.1

2. 2-phospho-D-glycerate hydro-lyase (phosphoenolpyruvate-forming), EC 4.2.1.11
   2-Phospho-D-glycerate <-> H2O + Phosphoenolpyruvate  (cytosol)
   Genes: QJE32623.1

3. Salicin 6-phosphate glucohydrolase, EC 3.2.1.86
   H2O + Salicin-6P -> beta-D-Glucose 6-phosphate + Saligenin  (cytosol)
   Genes: QJE31546.1

4. beta-D-Glucose 6-phosphate ketol-isomerase, EC 5.3.1.9
   beta-D-Glucose 6-phosphate <-> D-fructose-6-phosphate  (cytosol)
   Genes: QJE32714.1

5. D-Glyceraldehyde-3-phosphate:NAD+ oxidoreductase(phosphorylating), EC 1.2.1.12, 1.2.1.59
   NAD + Phosphate + Glyceraldehyde3-phosphate <-> 1,3-Bisphospho-D-glycerate + NADH + H+  (cytosol)
   Genes: QJE32619.1 or QJE32872.1

6. ATP:3-phospho-D-glycerate 1-phosphotransferase, EC 2.7.2.3
   ATP + 3-Phosphoglycerate <-> ADP + 1,3-Bisphospho-D-glycerate  (cytosol)
   Genes: QJE32620.1

7. (S)-Lactate:NAD+ oxidoreductase, EC 1.1.1.27
   NAD + L-Lactate <-> NADH + Pyruvate + H+  (cytosol)
   Genes: QJE33374.1 or QJE31513.1

8. ATP:pyruvate 2-O-phosphotransferase, EC 2.7.1.40
   ATP + Pyruvate -> ADP + Phosphoenolpyruvate + H+  (cytosol)
   Genes: QJE32862.1

9. pyruvate:thiamin diphosphate acetaldehydetransferase (decarboxylating), EC 1.2.4.1, 2.2.1.6, 4.1.1.1
   Pyruvate + TPP + H+ -> CO2 + 2-Hydroxyethyl-ThPP  (cytosol)
   Genes: (QJE33772.1 and QJE33771.1) or QJE32568.1 or (QJE32523.1 and QJE32522.1)

10. 2-(alpha-Hydroxyethyl)thiamine diphosphate:lipoamide, EC 1.2.4.1
   2-Hydroxyethyl-ThPP + Lipoamide <-> S-Acetyldihydrolipoamide + TPP  (cytosol)
   Genes: QJE33772.1 and QJE33771.1

11. acetyl-CoA:enzyme N6-(dihydrolipoyl)lysine S-acetyltransferase, EC 2.3.1.12
   Acetyl-CoA + Dihydrolipoamide <-> CoA + S-Acetyldihydrolipoamide  (cytosol)
   Genes: QJE33770.1

12. D-glyceraldehyde-3-phosphate aldose-ketose-isomerase, EC 5.3.1.1
   Glyceraldehyde3-phosphate <-> Glycerone-phosphate  (cytosol)
   Genes: QJE32621.1

13. Arbutin 6-phosphate glucohydrolase, EC 3.2.1.86
   H2O + Arbutin-6P -> Quinol + beta-D-Glucose 6-phosphate  (cytosol)
   Genes: QJE31546.1

14. 2-Phospho-D-glycerate 2,3-phosphomutase, EC 5.4.2.1, 5.4.2.11, 5.4.2.12
   2-Phospho-D-glycerate <-> 3-Phosphoglycerate  (cytosol)
   Genes: QJE32622.1

15. Ethanol:NAD+ oxidoreductase, EC 1.1.1.1, 1.1.1.71
   Ethanol + NAD <-> NADH + H+ + Acetaldehyde  (cytosol)
   Genes: QJE32572.1 or QJE31481.1 or QJE32315.1

16. Acetaldehyde:NAD+ oxidoreductase, EC 1.2.1.3, 1.2.1.5
   H2O + NAD + Acetaldehyde -> NADH + Acetate + 2 H+  (cytosol)
   Genes: QJE33496.1

17. Acetate:CoA ligase (AMP-forming), EC 6.2.1.1
   ATP + CoA + Acetate -> PPi + AMP + Acetyl-CoA + H+  (cytosol)
   Genes: QJE32812.1

18. Acetaldehyde:NADP+ oxidoreductase, EC 1.2.1.3, 1.2.1.4, 1.2.1.5
   H2O + NADP + Acetaldehyde <-> NADPH + Acetate + 2 H+  (cytosol)
   Genes: QJE32716.1

19. alpha-D-Glucose 1-phosphate 1,6-phosphomutase, EC 5.4.2.2, 5.4.2.5
   Glucose-1-phosphate <-> D-glucose-6-phosphate  (cytosol)
   Genes: QJE31531.1

20. D-glucose 1-epimerase, EC 5.1.3.3
   D-Glucose <-> beta-D-Glucose  (cytosol)
   Genes: QJE31435.1